Limonene and pinene degradation in an organism that the file does not name
Subsystem of eciSM966_batch (ecModels, model), a genome-scale metabolic model of an organism that the file does not name. It holds 4 reactions and 1 gene.

- cis-2-methyl-5-isopropylhexa-2,5-dienoyl-CoA + H2O + 7.1592e-07 prot_W0TJE4 -> 3-hydroxy-2,6-dimethyl-5-methylene-heptanoyl-CoA in the cytoplasm. cis-2-methyl-5-isopropylhexa-2,5-dienoyl-CoA[c]+H2O[c]<=>3-hydroxy-2,6-dimethyl-5-methylene-heptanoyl-CoA[c] (No1), encoded by FOX2.
- 3-hydroxy-2,6-dimethyl-5-methylene-heptanoyl-CoA + 7.1592e-07 prot_W0TJE4 -> cis-2-methyl-5-isopropylhexa-2,5-dienoyl-CoA + H2O in the cytoplasm. cis-2-methyl-5-isopropylhexa-2,5-dienoyl-CoA[c]+H2O[c]<=>3-hydroxy-2,6-dimethyl-5-methylene-heptanoyl-CoA[c] (reversible) (No1), encoded by FOX2.
- 3-hydroxy-2,6-dimethyl-5-methylene-heptanoyl-CoA + 7.1592e-07 prot_W0TJE4 -> H2O + trans-2-methyl-5-isopropylhexa-2,5-dienoyl-CoA in the cytoplasm. H2O[c]+trans-2-methyl-5-isopropylhexa-2,5-dienoyl-CoA[c]<=>3-hydroxy-2,6-dimethyl-5-methylene-heptanoyl-CoA[c] (reversible) (No1), encoded by FOX2.
- H2O + trans-2-methyl-5-isopropylhexa-2,5-dienoyl-CoA + 7.1592e-07 prot_W0TJE4 -> 3-hydroxy-2,6-dimethyl-5-methylene-heptanoyl-CoA in the cytoplasm. H2O[c]+trans-2-methyl-5-isopropylhexa-2,5-dienoyl-CoA[c]<=>3-hydroxy-2,6-dimethyl-5-methylene-heptanoyl-CoA[c] (No1), encoded by FOX2.